One subsystem of AGORA 1.03 Varibaculum cambriense DSM 15806, a genome-scale metabolic model of Varibaculum cambriense DSM 15806: 14 reactions and 14 genes.

- ATP + 5-Phospho-alpha-D-ribose 1-diphosphate → Diphosphate + 1-(5-Phosphoribosyl)-ATP in the cytosol. ATP phosphoribosyltransferase (EC 2.4.2.17), encoded by g.207318.CDS.1718.
- H2O + 1-(5-Phosphoribosyl)-ATP → H+ + Diphosphate + 1-(5-Phosphoribosyl)-AMP in the cytosol. phosphoribosyl-ATP pyrophosphatase (EC 3.6.1.31), encoded by g.207318.CDS.1550 and g.207318.CDS.744.
- H2O + 1-(5-Phosphoribosyl)-AMP → 1-(5-Phosphoribosyl)-5-[(5-phosphoribosylamino)methylideneamino]imidazole-4-carboxamide in the cytosol. phosphoribosyl-AMP cyclohydrolase (EC 3.5.4.19), encoded by g.207318.CDS.1550 and g.207318.CDS.744.
- 1-(5-Phosphoribosyl)-5-[(5-phosphoribosylamino)methylideneamino]imidazole-4-carboxamide ⇌ 5-[(5-phospho-1-deoxyribulos-1-ylamino)methylideneamino]-1-(5-phosphoribosyl)imidazole-4-carboxamide in the cytosol. 1-(5-phosphoribosyl)-5-[(5-phosphoribosylamino)methylideneamino)imidazole-4-carboxamide isomerase (EC 5.3.1.16), encoded by g.207318.CDS.1712.
- L-glutamine + 5-[(5-phospho-1-deoxyribulos-1-ylamino)methylideneamino]-1-(5-phosphoribosyl)imidazole-4-carboxamide → 5-Amino-1-(5-Phospho-D-ribosyl)imidazole-4-carboxamide + D-erythro-1-(Imidazol-4-yl)glycerol 3-phosphate + L-glutamate(1-) + H+ in the cytosol. Imidazole-glycerol-3-phosphate synthase (EC 2.4.2.-, 4.1.3.-, 4.3.2.), encoded by g.207318.CDS.638 and g.207318.CDS.1485.
- D-erythro-1-(Imidazol-4-yl)glycerol 3-phosphate → H2O + 3-(Imidazol-4-yl)-2-oxopropyl phosphate in the cytosol. imidazoleglycerol-phosphate dehydratase (EC 4.2.1.19), encoded by g.207318.CDS.1350.
- 2-Oxoglutarate + L-Histidinol phosphate ⇌ L-glutamate(1-) + 3-(Imidazol-4-yl)-2-oxopropyl phosphate in the cytosol. Histidinol-phosphate aminotransferase (EC 2.6.1.9), encoded by g.207318.CDS.478 and (g.207318.CDS.478 or g.207318.CDS.1433).
- N-Formimidoyl-L-glutamate + H2O + H+ → Formamide + L-glutamate(1-) in the cytosol. formimidoylglutamase (EC 3.5.3.8), encoded by g.207318.CDS.692.
- H2O + L-Histidinol phosphate → L-Histidinol + phosphate in the cytosol. histidinol-phosphatase (EC 3.1.3.15), encoded by g.207318.CDS.1542.
- H2O + L-Histidinol + 2 NAD+ → 3 H+ + L-histidine + 2 NADH in the cytosol. histidinol dehydrogenase (EC 1.1.1.23), encoded by g.207318.CDS.1235.
- L-Histidinol + NAD+ ⇌ H+ + L-Histidinal + NADH in the cytosol. L-histidinol:NAD+ oxidoreductase, encoded by g.207318.CDS.1235 or g.207318.CDS.1235.
- H2O + L-Histidinal + NAD+ → 2 H+ + L-histidine + NADH in the cytosol. L-histidinal:NAD+ oxidoreductase, encoded by g.207318.CDS.1235 or g.207318.CDS.1235.
- H2O + imidazole-4-acetaldehyde + NAD+ → 2 H+ + imidazol-4-ylacetate + NADH in the cytosol. Imidazole Acetaldeyde Dehydrogenase (EC 1.2.1.3), encoded by g.207318.CDS.161.
- H2O + Urocanate → 4-Imidazolone-5-propanoate in the cytosol. Urocanase (EC 4.2.1.49), encoded by g.207318.CDS.1321.

Subsystem: Histidine metabolism